AGORA 1.03 Lactobacillus plantarum WCFS1: Squalene and cholesterol synthesis
Organism: Lactobacillus plantarum WCFS1
5 reactions and 5 genes.

1. Hydroxymethylglutaryl CoA synthase (HMGCOAS), EC 2.3.3.10
   CoA + H+ + Hydroxymethylglutaryl-CoA <-> Acetoacetyl-CoA + Acetyl-CoA + H2O  (cytosol)
   Genes: 220668.9.peg.1752

2. Mevalonate Kinase (ATP) Cytosol (MEVK1c)
   ATP + (R)-mevalonate -> (R)-5-phosphonatomevalonate(3-) + ADP + H+  (cytosol)
   Genes: 220668.9.peg.1464

3. Phosphomevalonate Kinase, Cytosol (PMEVKc)
   (R)-5-phosphonatomevalonate(3-) + ATP -> (R)-5-Diphosphomevalonate + ADP  (cytosol)
   Genes: 220668.9.peg.1462

4. Diphosphomevalonate Decarboxylase, Cytosol (DPMVDc)
   (R)-5-Diphosphomevalonate + ATP -> ADP + CO2 + Isopentenyl diphosphate + phosphate  (cytosol)
   Genes: 220668.9.peg.1463

5. Isopentenyl-Diphosphate D-Isomerase (IPDDI), EC 5.3.3.2
   Isopentenyl diphosphate <-> Dimethylallyl diphosphate  (cytosol)
   Genes: 220668.9.peg.1461

Genes: 220668.9.peg.1463, 220668.9.peg.1752, 220668.9.peg.1461, 220668.9.peg.1464, 220668.9.peg.1462